AGORA2 Enterococcus faecalis TX0104: genome-scale metabolic model of Enterococcus faecalis TX0104 (version 2.01)
AGORA2 reconstructs the metabolism of human-associated microbes: drafts from KBase/ModelSEED refined with the DEMETER pipeline (Heinken et al. 2023, PMID 36658342).

The model has 1177 reactions, 1016 metabolites and 839 genes. Metabolites by compartment: cytosol 860, extracellular space 156.

Subsystems (reactions, genes):
- Transport, extracellular: 173, 190
- Exchange/demand reaction: 166, 124
- Glycerophospholipid metabolism: 141, 22
- Fatty acid synthesis: 104, 7
- Nucleotide interconversion: 73, 39
- Cell wall biosynthesis: 57, 35
- Glycolysis/gluconeogenesis: 29, 38
- Pyrimidine synthesis: 23, 21
- Pentose phosphate pathway: 21, 16
- Pyruvate metabolism: 19, 25
- Folate metabolism: 19, 18
- Peptide metabolism: 18, 3
- Purine catabolism: 17, 14
- Ubiquinone and other terpenoid-quinone biosynthesis: 16, 13
- Valine, leucine, and isoleucine metabolism: 14, 8
- Aminosugar metabolism: 14, 16
- Pyrimidine catabolism: 14, 11
- Arginine and proline metabolism: 12, 20
- Methionine and cysteine metabolism: 12, 17
- Glycine, serine, alanine, and threonine metabolism: 12, 10
- CoA synthesis: 11, 12
- Purine synthesis: 11, 13
- Starch and sucrose metabolism: 11, 13
- Phenylalanine metabolism: 11, 13
- Reactions with no subsystem: 10, 14
- NAD metabolism: 10, 9
- Lysine metabolism: 9, 10
- Thiamine metabolism: 9, 11
- Alanine and aspartate metabolism: 8, 11
- Terpenoid backbone biosynthesis: 8, 6
- Fructose and mannose metabolism: 8, 6
- Galactose metabolism: 8, 10
- Pentose and glucuronate interconversions: 7, 7
- Glutamate metabolism: 7, 7
- Drug metabolism: 6, 7
- Tyrosine metabolism: 5, 6
- Citric acid cycle: 5, 7
- Squalene and cholesterol synthesis: 5, 5
- Vitamin B2 metabolism: 5, 5
- Fatty acid oxidation: 4, 6
- Butanoate metabolism: 4, 3
- Nucleotide salvage pathway: 4, 3
- Glutathione metabolism: 4, 5
- Cholesterol metabolism: 4, 4
- Plant polysaccharide degradation: 4, 2
- Vitamin B6 metabolism: 3, 4
- Vitamin B12 metabolism: 3, 2
- Inositol phosphate metabolism: 3, 1
- Propanoate metabolism: 3, 3
- Glyoxylate and dicarboxylate metabolism: 3, 2
- ROS detoxification: 3, 4
- Benzoate degradation: 2, 2
- Biotin metabolism: 2, 3
- Heme synthesis: 2, 2
- Nucleotide sugar metabolism: 2, 3
- Urea cycle: 2, 2
- Selenoamino acid metabolism: 2, 2
- Unassigned: 2, 5
- Aminobenzoate degradation: 1, 1
- Tryptophan metabolism: 1, 1
- Ascorbate and aldarate metabolism: 1, 1
- Beta-alanine metabolism: 1, 1
- Heparan sulfate degradation: 1, 2
- tRNA Charging: 1, 1
- Tetrahydrobiopterin metabolism: 1, 1
- Biosynthesis of siderophore group nonribosomal peptides: 1, 1
- Oxidative phosphorylation: 1, 1
- Lipoate metabolism: 1, 3
- Lipopolysaccharide biosynthesis: 1, 1
- Others: 1, 1
- Sulfur metabolism: 1, 2

Biomass reaction biomass524: 0.020024 acyl carrier protein + 0.016391 Peptidoglycan polymer (n subunits) + 0.31096 L-alanine + 0.020024 S-Adenosyl-L-methionine + 0.22477 L-arginine + 0.17239 L-asparagine + 0.17239 L-aspartate + 40.0531 ATP + 0.020024 calcium(2+) + 0.020024 Chloride + 0.020024 Coenzyme A + 0.020024 Co2+ + 0.040362 CTP + 0.020024 Cu2+ + 0.066193 L-cysteine + 0.0098522 dATP + 0.0098522 dCTP + 0.0098522 dGTP + DNA replication + 0.0098522 dTTP + 0.020024 Flavin adenine dinucleotide oxidized + 0.020024 Fe2+ + 0.020024 Fe3+ + 0.30335 L-glutamine + 0.30335 L-glutamate + 0.47573 Glycine + 0.065512 GTP + 35.2379 Water + 0.095242 L-histidine + 0.3143 L-isoleucine + 0.020024 potassium + 0.40383 L-leucine + 0.37621 L-lysine + 0.13191 L-methionine + 0.020024 magnesium + 0.020024 Mn2+ + 0.020024 Nicotinamide adenine dinucleotide + 0.020024 Nicotinamide adenine dinucleotide phosphate + 0.20477 L-phenylalanine + 0.18715 L-proline + Protein biosynthesis + 0.020024 Pyridoxal 5-phosphate + 0.020024 Riboflavin + RNA transcription + 0.25191 L-serine + 0.020024 sulfate + 0.016391 minor teichoic acid (acetylgalactosamine glucose phosphate, n=30) + 0.001806 teichuronic acid (GlcA + GalNac, 45 repeating unit) + 0.21715 L-threonine + 0.063336 L-tryptophan + 0.12905 L-tyrosine + 0.016391 Undecaprenyl diphosphate + 0.001806 UDP-D-glucuronate + 0.043607 UTP + 0.35763 L-valine + 0.020024 Zinc => 0.016391 Peptidoglycan polymer (n-1 subunits) + 40 ADP + 0.020024 apoprotein + Produced biomass + 40 proton + 39.98 hydrogenphosphate + 0.16341 Diphosphate